Sulfur cycle - Granulosicoccus antarcticus
KEGG pathway gai01320
Organism: Granulosicoccus antarcticus (Prokaryotes > Bacteria > other Gammaproteobacteria > Granulosicoccus)
Genes are placed on KEGG's reference pathway by orthology. The organism may not use every step.
Class: Pathway map

Sulfur is one of the six most common chemical elements CHNOPS that constitute living organisms. This map shows a biogeochemical cycle of sulfur compounds and how different microorganisms are responsible for chemical transformations under different environments including atmospheric, hydrospheric and lithospheric environments. Details of chemical reactions and responsible enzymes are shown in map00920 for Sulfur metabolism. Here chemical transformations are represented by KEGG modules, including sulfur reduction from elemental sulfur to hydrogen sulfide by sulfur-reducing bacteria and archaea, sulfide oxidation from hydrogen sulfide to elemental sulfur by sulfur-oxidizing phototrophs, sulfur oxidataion from thiosulfate to sulfate by sulfur-oxidizing chemotrophs, dissimilatory sulfate reduction by sulfate-reducing bacteria and archaea, and assimilatory sulfate reduction by both prokaryotes and eukaryotes excluding animals.

Assimilatory sulfate reduction, sulfate => H2S (module M00176, complete in this genome):
1) Sulfate => Adenylyl sulfate. ATP + Sulfate <=> Diphosphate + Adenylyl sulfate (R00529, EC 2.7.7.4). Catalysed by bifunctional enzyme CysN/CysC: cysNC (IMCC3135_10255); sulfate adenylyltransferase subunit 2: cysD (IMCC3135_10260).
2) Adenylyl sulfate => 3'-Phosphoadenylyl sulfate. ATP + Adenylyl sulfate <=> ADP + 3'-Phosphoadenylyl sulfate (R00509, EC 2.7.1.25). Catalysed by bifunctional enzyme CysN/CysC: cysNC.
3) 3'-Phosphoadenylyl sulfate => Sulfite. Thioredoxin + 3'-Phosphoadenylyl sulfate <=> Thioredoxin disulfide + Sulfite + Adenosine 3',5'-bisphosphate (R02021, EC 1.8.4.8). Catalysed by phosphoadenosine phosphosulfate reductase: cysH (IMCC3135_20220).
4) Sulfite => Hydrogen sulfide. Hydrogen sulfide + 3 NADP+ + 3 H2O <=> Sulfite + 3 NADPH + 3 H+ (R00858, EC 1.8.1.2). Catalysed by sulfite reductase (NADPH) flavoprotein alpha-component: cysJ (IMCC3135_28920).

Further reactions:
- Thiosulfate => Sulfate. Thiosulfate + 5 H2O + 8 Ferricytochrome c <=> 2 Sulfate + 8 Ferrocytochrome c + 10 H+ (R10151). Catalysed by L-cysteine S-thiosulfotransferase: soxA_2 (IMCC3135_13770); S-sulfosulfanyl-L-cysteine sulfohydrolase: mggB (IMCC3135_13775); sulfane dehydrogenase subunit SoxC: IMCC3135_19365.
- Hydrogen sulfide => L-Cysteine. O-Acetyl-L-serine + Hydrogen sulfide <=> L-Cysteine + Acetate (R00897, EC 2.5.1.47). Catalysed by cysteine synthase: dcsD (IMCC3135_14470).

Modules complete in this genome:
- Cysteine biosynthesis, serine => cysteine (M00021)
- Assimilatory sulfate reduction, sulfate => H2S (M00176)
- Sulfur oxidation, SOX system, thiosulfate => sulfate (M00595)
